reduced_model_ZeLa_P6_Bio144 (LewisLabUCSD/iCHO3K): ARGININE AND PROLINE METABOLISM
Organism: an organism or community that the file does not name
29 reactions and 30 genes.

1. adenosylmethionine decarboxylase, EC 4.1.1.50
   H+ + s-adenosyl-l-methionine => s-adenosylmethioninamine + co2  (cytosol)
   Genes: Amd1 or LOC100769515

2. GAUGE-R10107
   l-argininium(1+) + H+ + NADH + o2 <=> h2o + NAD+ + n-(omega)-hydroxyarginine  (cytosol)

3. L-Ornithine Carboxy-Lyase (Putrescine-Forming)
   H+ + ornithine => co2 + putrescine  (extracellular space)
   Genes: Odc1

4. 5'-methylthioadenosine phosphorylase, EC 2.4.2.28
   phosphate + 5-methylthioadenosine => 5-methylthio-5-deoxy-d-ribose 1-phosphate + adenine  (cytosol)
   Genes: Mtap

5. 5-methylthioribose-1-phosphate isomerase, EC 5.3.1.23
   5-methylthio-5-deoxy-d-ribose 1-phosphate <=> 5-methylthio-5-deoxy-d-ribulose 1-phosphate  (cytosol)
   Genes: Mri1

6. 5-Methylthio-5-deoxy-D-ribulose 1-phosphate dehydratase, EC 4.2.1.109
   5-methylthio-5-deoxy-d-ribulose 1-phosphate => h2o + 2,3-diketo-5-methylthio-1-phosphopentane  (cytosol)
   Genes: Apip

7. Enolase-phosphatase E1, EC 3.1.3.77
   h2o + 2,3-diketo-5-methylthio-1-phosphopentane => H+ + 1,2-dihydroxy-5-(methylthio)pent-1-en-3-one + phosphate  (cytosol)
   Genes: Enoph1

8. 1;2-dihydroxy-3-keto-5-methylthiopentene dioxygenase, EC 1.13.11.54
   o2 + 1,2-dihydroxy-5-(methylthio)pent-1-en-3-one => H+ + 2-keto-4-methylthiobutyrate + formate  (cytosol)
   Genes: Adi1 or LOC100754671

9. 2-keto-4-methylthiobutyrate transamination
   2 H+ + l-glutamine + 2-keto-4-methylthiobutyrate => l-glutamate(1-) + l-methionine  (cytosol)

10. Putrescine:oxygen oxidoreductase (deaminating), EC 1.4.3.10, 1.4.3.22, 1.4.3.6
   h2o + o2 + putrescine => ammonium + hydrogen peroxide + 4-aminobutanal  (cytosol)
   Genes: LOC100771382 or Aoc3 or Aoc2 or LOC100763954

11. L-Arginine, NADPH:Oxygen Oxidoreductase (Nitric-Oxide-Forming)
   2 l-argininium(1+) + 4 o2 + 3 NADPH => 2 l-citrulline + 4 h2o + 3 NADP+ + 2 nitric oxide  (cytosol)
   Genes: Nos2 or Nos1 or Nos3

12. Spermine oxidase
   h2o + o2 + spermine c10h30n4 => hydrogen peroxide + spermidine + beta-aminopropion aldehyde  (cytosol)
   Genes: Smox

13. Spermidine acetyltransferase
   acetyl-coa + spermidine => H+ + CoA + n1-acetylspermidine  (cytosol)
   Genes: Sat2 or Sat1

14. 2-dehydro-3-deoxy-phosphogluconate aldolase, mitochondrial, EC 4.1.3.16, 4.1.3.42
   4 hydroxy 2 oxoglutarate c5h4o6 <=> glyoxylate + pyruvate  (mitochondrion)
   Genes: Hoga1

15. L-erythro-4-Hydroxyglutamate:2-oxoglutarate aminotransferase 2, mitochondrial
   oxaloacetate + l erythro 4 hydroxyglutamate c5h8no5 => l-aspartate(1-) + 4 hydroxy 2 oxoglutarate c5h4o6  (mitochondrion)
   Genes: Got2

16. L-erythro-4-Hydroxyglutamate:2-oxoglutarate aminotransferase, mitochondrial, EC 2.6.1.23
   2-oxoglutarate + l erythro 4 hydroxyglutamate c5h8no5 => l-glutamate(1-) + 4 hydroxy 2 oxoglutarate c5h4o6  (mitochondrion)
   Genes: Got2

17. L-Proline, 2-Oxoglutarate:Oxygen Oxidoreductase (4-Hydroxylating)
   o2 + 2-oxoglutarate + l-proline => co2 + trans 4 hydroxy l proline c5h9no3 + succinate  (cytosol)
   Genes: P4ha2 or P4ha1 or P4ha3

18. trans-4-Hydroxy-L-proline:NAD+ 5-oxidoreductase Arginine and proline metabolism EC:1.5.1.2
   NAD+ + trans 4 hydroxy l proline c5h9no3 <=> 2 H+ + NADH + l 1 pyrroline 3 hydroxy 5 carboxylate c5h6no3  (cytosol)
   Genes: Pycr2 or Pycr1

19. trans-4-Hydroxy-L-proline:NADP+ 5-oxidoreductase Arginine and proline metabolism EC:1.5.1.2
   NADP+ + trans 4 hydroxy l proline c5h9no3 <=> 2 H+ + l 1 pyrroline 3 hydroxy 5 carboxylate c5h6no3 + NADPH  (cytosol)
   Genes: Pycr2 or Pycr1

20. L-Proline, 2-Oxoglutarate:Oxygen Oxidoreductase (4-Hydroxylating)
   2-oxoglutarate + o2 + l-proline => co2 + trans 4 hydroxy l proline c5h9no3 + succinate  (mitochondrion)
   Genes: P4ha2 or P4ha1 or P4ha3

21. trans-4-Hydroxy-L-proline:NAD+ 5-oxidoreductase Arginine and proline metabolism EC:1.5.1.2, EC 1.5.1.12
   NAD+ + trans 4 hydroxy l proline c5h9no3 <=> 2 H+ + NADH + l 1 pyrroline 3 hydroxy 5 carboxylate c5h6no3  (mitochondrion)
   Genes: Pycr1 or Pycr2

22. trans-4-Hydroxy-L-proline:NAD+ 5-oxidoreductase Arginine and proline metabolism EC:1.5.1.2, EC 1.5.1.12
   trans 4 hydroxy l proline c5h9no3 + NADP+ <=> 2 H+ + l 1 pyrroline 3 hydroxy 5 carboxylate c5h6no3 + NADPH  (mitochondrion)
   Genes: Pycr1 or Pycr2

23. L-1-Pyrroline-3-hydroxy-5-carboxylate:NADP+ oxidoreductase Arginine and proline metabolism EC:1.5.1.12, EC 1.2.1.88
   2 h2o + l 1 pyrroline 3 hydroxy 5 carboxylate c5h6no3 + NADP+ <=> H+ + l erythro 4 hydroxyglutamate c5h8no5 + NADPH  (mitochondrion)
   Genes: Aldh4a1

24. pyrroline-5-carboxylate reductase, EC 1.5.1.2
   2 H+ + 1-pyrroline-5-carboxylate + NADPH => NADP+ + l-proline  (cytosol)
   Genes: Pycr2 or Pycr3

25. Proline dehydrogenase, EC 1.5.-.-, 1.5.99.8
   l-proline + FAD => H+ + 1-pyrroline-5-carboxylate + FADH2  (cytosol)
   Genes: Prodh2

26. pyrroline-5-carboxylate reductase (m), EC 1.5.1.2
   2 H+ + NADPH + 1-pyrroline-5-carboxylate => l-proline + NADP+  (mitochondrion)
   Genes: Pycr1 or Pycr2

27. proline oxidase (NAD), mitochondrial, EC 1.5.1.2, 1.5.99.8
   l-proline + ubiquinone-10 => H+ + 1-pyrroline-5-carboxylate + ubiquinol-10  (mitochondrion)
   Genes: Prodh or Prodh2

28. pyrroline-5-carboxylate reductase (m), EC 1.5.1.2, 1.5.99.8
   2 H+ + NADH + 1-pyrroline-5-carboxylate => NAD+ + l-proline  (mitochondrion)
   Genes: Pycr1 or Pycr2

29. Proline dehydrogenase (m), EC 1.5.-.-, 1.5.99.8
   l-proline + FAD => H+ + 1-pyrroline-5-carboxylate + FADH2  (mitochondrion)
   Genes: Prodh or Prodh2